# De Novo Triacylglycerol Biosynthesis TG(18:3(6Z,9Z,12Z)/22:5(7Z,10Z,13Z,16Z,19Z)/20:2(11Z,14Z)) (SMP0033371, PW034273)

Organism: Homo sapiens
Category: Metabolite Pathway / Metabolic

## Summary
A triglyceride (TG, triacylglycerol, TAG, or triacylglyceride) is an ester derived from glycerol and three fatty acids. Triglycerides are the main constituents of body fat in humans and other animals, as well as vegetable fat. They are also present in the blood to enable the bidirectional transference of adipose fat and blood glucose from the liver, and are a major component of human skin oils. (Wikipedia) De novo biosynthesis of triglycerides is also known as the phosphatidic acid pathway, and it is mainly associated with the liver and adipose tissue. All membrane-localized enzymes are coloured dark green in the image. First, dihydroxyacetone phosphate (or glycerone phosphate) from glycolysis is used by the cytosolic enzyme glycerol-3-phosphate dehydrogenase [NAD(+)] to synthesize sn-glycerol 3-phosphate. Second, the mitochondrial outer membrane enzyme glycerol-3-phosphate acyltransferase esterifies an acyl-group to the sn-1 position of sn-glycerol 3-phosphate to form 1-acyl-sn-glycerol 3-phosphate (lysophosphatidic acid or LPA). The next three steps are localized to the endoplasmic reticulum membrane. The enzyme 1-acyl-sn-glycerol-3-phosphate acyltransferase converts LPA into phosphatidic acid (1,2-diacyl-sn-glycerol 3-phosphate) by esterifying an acyl-group to the sn-2 position of the glycerol backbone. Next, magnesium-dependent phosphatidate phosphatase catalyzes the conversion of phosphatidic acid into diacylglycerol. Last, the enzyme diacylglycerol O-acyltransferase synthesizes triacylglycerol from diacylglycerol and a fatty acyl-CoA.

## Proteins
Glycerol-3-phosphate acyltransferase 1, mitochondrial (GPAM, Q9HCL2); Glycerol-3-phosphate dehydrogenase [NAD(+)], cytoplasmic (GPD1, P21695); 1-acyl-sn-glycerol-3-phosphate acyltransferase alpha (AGPAT1, Q99943); Diacylglycerol O-acyltransferase 1 (DGAT1, O75907); Phosphatidate phosphatase LPIN1 (LPIN1, Q14693)

## Metabolites
Clupanodonoyl-CoA; Coenzyme A; DG(18:3(6Z,9Z,12Z)/22:5(7Z,10Z,13Z,16Z,19Z)/0:0); Dihydroxyacetone phosphate; Eicosadienoyl-CoA; Glycerol 3-phosphate; Hydrogen Ion; LPA(18:3(6Z,9Z,12Z)/0:0); NAD; NADH; PA(18:3(6Z,9Z,12Z)/22:5(7Z,10Z,13Z,16Z,19Z)); Phosphate; TG(18:3(6Z,9Z,12Z)/22:5(7Z,10Z,13Z,16Z,19Z)/20:2(11Z,14Z)); Water; gamma-Linolenoyl-CoA

## Reactions and transport
1. NADH + Dihydroxyacetone phosphate + Hydrogen Ion => NAD + Glycerol 3-phosphate; catalysed by Glycerol-3-phosphate dehydrogenase [NAD(+)], cytoplasmic (GPD1)
2. gamma-Linolenoyl-CoA + Glycerol 3-phosphate => Coenzyme A + LPA(18:3(6Z,9Z,12Z)/0:0); catalysed by Glycerol-3-phosphate acyltransferase 1, mitochondrial (GPAM)
3. Clupanodonoyl-CoA + LPA(18:3(6Z,9Z,12Z)/0:0) => Coenzyme A + PA(18:3(6Z,9Z,12Z)/22:5(7Z,10Z,13Z,16Z,19Z)); catalysed by 1-acyl-sn-glycerol-3-phosphate acyltransferase alpha (AGPAT1)
4. Water + PA(18:3(6Z,9Z,12Z)/22:5(7Z,10Z,13Z,16Z,19Z)) => DG(18:3(6Z,9Z,12Z)/22:5(7Z,10Z,13Z,16Z,19Z)/0:0) + Phosphate; catalysed by Phosphatidate phosphatase LPIN1 (LPIN1)
5. DG(18:3(6Z,9Z,12Z)/22:5(7Z,10Z,13Z,16Z,19Z)/0:0) + Eicosadienoyl-CoA => Coenzyme A + TG(18:3(6Z,9Z,12Z)/22:5(7Z,10Z,13Z,16Z,19Z)/20:2(11Z,14Z)); catalysed by Diacylglycerol O-acyltransferase 1 (DGAT1)

## Linked pathways
Glycolysis via Dihydroxyacetone phosphate

## References
PMID 18238778, PMID 21873652, PMID 16214399, PMID 8944226, PMID 24549054, PMID 7772607, PMID 14702039, PMID 17974005